Glutathione metabolism in Saccharomyces cerevisiae S288C
Subsystem of Model Exported from COBRA Toolbox (hongzhonglu/yeast_GEM_multi_omics_analysis), a genome-scale metabolic model of Saccharomyces cerevisiae S288C. It holds 9 reactions and 16 genes.

1. hydrogen peroxide reductase (thioredoxin) (r_0552)
   H+ + hydrogen peroxide + TRX1 -> 2 H2O + TRX1 disulphide  (cytoplasm)
   Genes: (TRX2 [YGR209C] and AHP1 [YLR109W]) or (TRX1 [YLR043C] and AHP1 [YLR109W])
   Note: MetaNetX ID curated (PR #220) | model.S(608,437) curated (PR #222)

2. thioredoxin reductase (NADPH) (r_1038)
   NADPH + TRX1 disulphide -> NADP(+) + TRX1  (cytoplasm)
   Genes: (TRR1 [YDR353W] and TRX2 [YGR209C]) or (TRR1 [YDR353W] and TRX1 [YLR043C]) or TRR1 [YDR353W]
   Note: alternative MetaNetX ID MNXR137353 (PR #220) | model.S(601,796) curated (PR #222)

3. Cys-Gly metallodipeptidase DUG1 (EC 3.4.13.-) (Deficient in utilization of glutathione protein 1) (GSH degradosomal complex subunit DUG1) (r_4215)
   H2O + R-S-Cysteinylglycine <-> L-glycine + S-Substituted L-cysteine  (cytoplasm)
   Genes: DUG1 [YFR044C]
   Note: added after new annotation (PR #142)

4. L-cysteinylglycine dipeptidase (r_4214)
   H2O + L-cysteinylglycine <-> L-cysteine + L-glycine  (cytoplasm)
   Genes: DUG1 [YFR044C]
   Note: added after new annotation (PR #142)

5. glutathione oxidoreductase (r_0481)
   glutathione disulfide + H+ + NADPH -> 2 glutathione + NADP(+)  (cytoplasm)
   Genes: (GRX1 [YCL035C] and GLR1 [YPL091W]) or (GRX3 [YDR098C] and GLR1 [YPL091W]) or (GRX2 [YDR513W] and GLR1 [YPL091W]) or (GRX4 [YER174C] and GLR1 [YPL091W])

6. glutathione peridoxase (r_0483)
   2 glutathione + hydrogen peroxide -> glutathione disulfide + 2 H2O  (cytoplasm)
   Genes: URE2 [YNL229C] or GPX2 [YBR244W] or GRX1 [YCL035C] or GRX2 [YDR513W] or HYR1 [YIR037W] or GPX1 [YKL026C]
   Note: rxnDirection curated (PR #227)

7. Glutathione-specific gamma-glutamylcyclotransferase (Gamma-GCG) (EC 4.3.2.-) (r_4188)
   glutathione -> L-cysteinylglycine + 5-oxo-L-proline  (cytoplasm)
   Genes: GCG1 [YER163C]
   Note: added after new annotation (PR #142)

8. glutathione oxidoreductase (r_0482)
   glutathione disulfide + H+ + NADPH -> 2 glutathione + NADP(+)  (cytoplasm)
   Genes: GRX5 [YPL059W] and GLR1 [YPL091W]

9. glutathione peroxidase, mitochondria (r_0484)
   2 glutathione + hydrogen peroxide -> glutathione disulfide + 2 H2O  (cytoplasm)
   Genes: GRX5 [YPL059W]
   Note: rxnDirection curated (PR #227)

Genes: GRX1, GLR1, GRX3, GRX2, GRX4, GRX5, URE2, GPX2, HYR1, GPX1, TRX2, AHP1, TRX1, TRR1, GCG1, DUG1